Lactobacillus oeni DSM 19972 (Tjmoutinho/Lactobacillus): Phenylalanine, tyrosine and tryptophan biosynthesis
Organism: Liquorilactobacillus oeni DSM 19972
3 reactions and 2 genes.
The model file names no subsystems; reactions are grouped by the subsystem or pathway that their identifiers have in BiGG, VMH, KEGG or MetaCyc, so a group may be only a fragment of its pathway.

1. (1S,2R)-1-C-(indol-3-yl)glycerol 3-phosphate D-glyceraldehyde-3-phosphate-lyase, EC 4.1.2.8, 4.2.1.20
   Indoleglycerol phosphate ⇌ Glyceraldehyde3-phosphate + indol  (cytosol)
   Genes: 1423777_._3_._peg_._749

2. L-serine hydro-lyase (adding indole; L-tryptophan-forming), EC 4.2.1.122, 4.2.1.20
   L-Serine + indol → H2O + L-Tryptophan  (cytosol)
   Genes: 1423777_._3_._peg_._749

3. L-arogenate:2-oxoglutarate aminotransferase, EC 2.6.1.57, 2.6.1.78
   Oxaloacetate + Pretyrosine ⇌ L-Aspartate + Prephenate  (cytosol)
   Genes: 1423777_._3_._peg_._1767